Metabolic pathways - Citrobacter sp. Y3 (part 7 of 8)
KEGG pathway ciy01100
Organism: Citrobacter sp. Y3 (Prokaryotes > Bacteria > Enterobacteria > Citrobacter)
Projected from a reference pathway through KEGG orthologs, so not all of it need apply to this organism.
Only part of this genome's gene assignments is listed here.

Further reactions
  Riboflavin <=> FMN. FMN + H2O <=> Riboflavin + Orthophosphate (R00548, EC 3.1.3.102, 3.1.3.2). Catalysed by acid phosphatase (class B): aphA (HAP28_23120); FMN hydrolase / 5-amino-6-(5-phospho-D-ribitylamino)uracil phosphatase: yigB.
  Thiamin diphosphate <=> Thiamin monophosphate. Thiamin diphosphate + H2O <=> Thiamin monophosphate + Orthophosphate (R00615, EC 3.6.1.-). Catalysed by ribosome biogenesis GTPase / thiamine phosphate phosphatase: rsgA.
  Thiamin diphosphate <=> Thiamin triphosphate. Thiamin diphosphate + ADP <=> Thiamin triphosphate + AMP (R11319, EC 2.7.4.3). Catalysed by adenylate kinase: adk.
  Inositol 1-phosphate <=> myo-Inositol. Inositol 1-phosphate + H2O <=> myo-Inositol + Orthophosphate (R01185, EC 3.1.3.25). Catalysed by myo-inositol-1(or 4)-monophosphatase: suhB.
  Menaquinone <=> Menaquinol. Menaquinone + H+ + NADH <=> Menaquinol + NAD+ (R02964, EC 1.6.5.2). Catalysed by NAD(P)H dehydrogenase (quinone): wrbA (HAP28_09970).
  4-Hydroxybenzoate <=> 3,4-Dihydroxybenzoate. 4-Hydroxybenzoate + Oxygen + NADPH + H+ <=> 3,4-Dihydroxybenzoate + NADP+ + H2O (R01298, EC 1.14.13.2). Catalysed by p-hydroxybenzoate 3-monooxygenase: pobA (HAP28_21430).
  2-Polyprenyl-6-methoxyphenol <=> 2-Polyprenyl-6-methoxy-1,4-benzoquinone. 2-Polyprenyl-6-methoxyphenol + Oxygen <=> 2-Polyprenyl-6-methoxy-1,4-benzoquinone + H2O (R08773, EC 1.14.13.-). Catalysed by 2-octaprenyl-6-methoxyphenol hydroxylase: ubiH.
  2-Polyprenyl-6-methoxy-1,4-benzoquinone <=> 2-Polyprenyl-3-methyl-6-methoxy-1,4-benzoquinone. 2-Polyprenyl-6-methoxy-1,4-benzoquinone + S-Adenosyl-L-methionine <=> 2-Polyprenyl-3-methyl-6-methoxy-1,4-benzoquinone + S-Adenosyl-L-homocysteine (R08774). Catalysed by demethylmenaquinone methyltransferase / 2-methoxy-6-polyprenyl-1,4-benzoquinol methylase: ubiE.
  2-Polyprenyl-3-methyl-6-methoxy-1,4-benzoquinone <=> 2-Polyprenyl-3-methyl-5-hydroxy-6-methoxy-1,4-benzoquinone. 2-Polyprenyl-3-methyl-6-methoxy-1,4-benzoquinone + Reduced acceptor + Oxygen <=> 2-Polyprenyl-3-methyl-5-hydroxy-6-methoxy-1,4-benzoquinone + Acceptor + H2O (R08775, EC 1.14.13.-). Catalysed by 3-demethoxyubiquinol 3-hydroxylase: ubiF.
  Links Ubiquinol and Ubiquinone. 2 Ubiquinol + Oxygen + 4 H+ <=> 2 Ubiquinone + 2 H2O + 4 H+ (R11325, EC 7.1.1.7). Catalysed by cytochrome bd ubiquinol oxidase subunit II: cydB (HAP28_08280), cydB (HAP28_12310), cydB (HAP28_12620).
  Links Ubiquinol and Ubiquinone. 2 Ubiquinol + Oxygen + 8 H+ <=> 2 Ubiquinone + 2 H2O + 8 H+ (R11335, EC 7.1.1.3). Catalysed by cytochrome o ubiquinol oxidase subunit II: cyoA (HAP28_06805); cytochrome o ubiquinol oxidase subunit I: cyoB (HAP28_06800).
  L-Homocysteine <=> L-Methionine. S-Methyl-L-methionine + L-Homocysteine <=> 2 L-Methionine (R11063, EC 2.1.1.10). Catalysed by homocysteine S-methyltransferase: mmuM (HAP28_06365).
  meso-2,6-Diaminoheptanedioate <=> UDP-N-acetylmuramoyl-L-alanyl-gamma-D-glutamyl-meso-2,6-diaminopimelate. ATP + UDP-N-acetylmuramoyl-L-alanyl-D-glutamate + meso-2,6-Diaminoheptanedioate <=> ADP + Orthophosphate + UDP-N-acetylmuramoyl-L-alanyl-gamma-D-glutamyl-meso-2,6-diaminopimelate (R02788, EC 6.3.2.13). Catalysed by UDP-N-acetylmuramoyl-L-alanyl-D-glutamate--2,6-diaminopimelate ligase: murE (HAP28_05405).
  UDP-N-acetylmuramoyl-L-alanyl-gamma-D-glutamyl-meso-2,6-diaminopimelate <=> UDP-N-acetylmuramoyl-L-alanyl-D-glutamyl-6-carboxy-L-lysyl-D-alanyl-D-alanine. ATP + UDP-N-acetylmuramoyl-L-alanyl-gamma-D-glutamyl-meso-2,6-diaminopimelate + D-Alanyl-D-alanine <=> ADP + Orthophosphate + UDP-N-acetylmuramoyl-L-alanyl-D-glutamyl-6-carboxy-L-lysyl-D-alanyl-D-alanine (R04617, EC 6.3.2.10). Catalysed by UDP-N-acetylmuramoyl-tripeptide--D-alanyl-D-alanine ligase: murF (HAP28_05410).
  UDP-N-acetylmuramoyl-L-alanyl-D-glutamyl-6-carboxy-L-lysyl-D-alanyl-D-alanine <=> Undecaprenyl-diphospho-N-acetylmuramoyl-L-alanyl-D-glutamyl-meso-2,6-diaminopimeloyl-D-alanyl-D-alanine. UDP-N-acetylmuramoyl-L-alanyl-D-glutamyl-6-carboxy-L-lysyl-D-alanyl-D-alanine + di-trans,poly-cis-Undecaprenyl phosphate <=> UMP + Undecaprenyl-diphospho-N-acetylmuramoyl-L-alanyl-D-glutamyl-meso-2,6-diaminopimeloyl-D-alanyl-D-alanine (R05630, EC 2.7.8.13). Catalysed by phospho-N-acetylmuramoyl-pentapeptide-transferase: mraY (HAP28_05415).
  Undecaprenyl-diphospho-N-acetylmuramoyl-L-alanyl-D-glutamyl-meso-2,6-diaminopimeloyl-D-alanyl-D-alanine <=> Undecaprenyl-diphospho-N-acetylmuramoyl-(N-acetylglucosamine)-L-alanyl-D-glutamyl-meso-2,6-diaminopimeloyl-D-alanyl-D-alanine. Undecaprenyl-diphospho-N-acetylmuramoyl-L-alanyl-D-glutamyl-meso-2,6-diaminopimeloyl-D-alanyl-D-alanine + UDP-N-acetyl-alpha-D-glucosamine <=> Undecaprenyl-diphospho-N-acetylmuramoyl-(N-acetylglucosamine)-L-alanyl-D-glutamyl-meso-2,6-diaminopimeloyl-D-alanyl-D-alanine + UDP (R05032, EC 2.4.1.227). Catalysed by UDP-N-acetylglucosamine--N-acetylmuramyl-(pentapeptide) pyrophosphoryl-undecaprenol N-acetylglucosamine transferase: murG (HAP28_05430).
  UDP-glucose <=> D-Glucose 1-phosphate. UDP-glucose + H2O <=> UMP + D-Glucose 1-phosphate (R00287, EC 3.6.1.9). Catalysed by nucleoside triphosphate diphosphatase: mazG.
  alpha,alpha'-Trehalose 6-phosphate <=> alpha,alpha-Trehalose. alpha,alpha'-Trehalose 6-phosphate + H2O <=> alpha,alpha-Trehalose + Orthophosphate (R02778, EC 3.1.3.12). Catalysed by trehalose 6-phosphate phosphatase: otsB (HAP28_15380).
  UDP-glucose <=> Cellulose. UDP-glucose + Cellulose <=> UDP + Cellulose (R02889, EC 2.4.1.12). Catalysed by cellulose synthase (UDP-forming): bcsA (HAP28_01160).
  Cellobiose <=> D-Glucose. Cellobiose + H2O <=> 2 D-Glucose (R00306, EC 3.2.1.21). Catalysed by beta-glucosidase: bglX.
  Cellodextrin <=> Cellobiose. Cellodextrin + (n-2) H2O <=> (n-2) D-Glucose + Cellobiose (R02887, EC 3.2.1.21). Catalysed by beta-glucosidase: bglX.
  beta-D-Glucoside <=> D-Glucose. beta-D-Glucoside + H2O <=> D-Glucose + ROH (R03527, EC 3.2.1.21). Catalysed by beta-glucosidase: bglX.
  D-Glucarate <=> 5-Dehydro-4-deoxy-D-glucarate. D-Glucarate <=> 5-Dehydro-4-deoxy-D-glucarate + H2O (R02752, EC 4.2.1.40). Catalysed by glucarate dehydratase: gudD (HAP28_20295).
  5-Dehydro-4-deoxy-D-glucarate <=> 2-Hydroxy-3-oxopropanoate. 5-Dehydro-4-deoxy-D-glucarate <=> Pyruvate + 2-Hydroxy-3-oxopropanoate (R02754, EC 4.1.2.20). Catalysed by 2-dehydro-3-deoxyglucarate aldolase: garL.
  D-Glucarate <=> 2-Dehydro-3-deoxy-D-glucarate. D-Glucarate <=> 2-Dehydro-3-deoxy-D-glucarate + H2O (R08056, EC 4.2.1.40). Catalysed by glucarate dehydratase: gudD.
  3-Dehydro-L-gulonate <=> 3-Dehydro-L-gulonate 6-phosphate. 3-Dehydro-L-gulonate + ATP <=> 3-Dehydro-L-gulonate 6-phosphate + ADP (R07127, EC 2.7.1.53). Catalysed by L-xylulokinase: HAP28_23705.
  L-Xylulose <=> L-Xylulose 5-phosphate. ATP + L-Xylulose <=> ADP + L-Xylulose 5-phosphate (R01901, EC 2.7.1.53). Catalysed by L-xylulokinase: HAP28_23705.
  L-Xylulose <=> L-Xylulose 1-phosphate. ATP + L-Xylulose <=> ADP + L-Xylulose 1-phosphate (R01902, EC 2.7.1.5). Catalysed by rhamnulokinase: rhaB (HAP28_24260).
  L-Xylulose 1-phosphate <=> Glycolaldehyde. L-Xylulose 1-phosphate <=> Glycerone phosphate + Glycolaldehyde (R01785, EC 4.1.2.19). Catalysed by rhamnulose-1-phosphate aldolase: rhaD (HAP28_24270).
  L-Arabinose <=> L-Ribulose (R01761, EC 5.3.1.4). Catalysed by L-arabinose isomerase: araA (HAP28_05285).
  O-Succinyl-L-homoserine <=> 2-Oxobutanoate. O-Succinyl-L-homoserine + H2O <=> 2-Oxobutanoate + Succinate + Ammonia (R00999, EC 2.5.1.48). Catalysed by cystathionine gamma-synthase: metB.
  O-Succinyl-L-homoserine <=> L-Homocysteine. O-Succinyl-L-homoserine + Hydrogen sulfide <=> L-Homocysteine + Succinate (R01288, EC 2.5.1.48). Catalysed by cystathionine gamma-synthase: metB.
  Toluate <=> cis-1,2-Dihydroxy-4-methylcyclohexa-3,5-diene-1-carboxylate. Toluate + Oxygen + NADPH + H+ <=> cis-1,2-Dihydroxy-4-methylcyclohexa-3,5-diene-1-carboxylate + NADP+ (R05291, EC 1.14.12.-). Catalysed by benzoate/toluate 1,2-dioxygenase subunit beta: benB.
  3-Hydroxyanthranilate <=> Cinnavalininate. 2 3-Hydroxyanthranilate + 4 Oxygen <=> Cinnavalininate + 2 Superoxide + 2 Hydrogen peroxide + 2 H+ (R02670, EC 1.11.1.21, 1.11.1.6). Catalysed by catalase: katE (HAP28_10900); catalase-peroxidase: katG.
  Nicotinate D-ribonucleotide <=> Nicotinate. Nicotinate D-ribonucleotide + Diphosphate + ADP + Orthophosphate <=> Nicotinate + 5-Phospho-alpha-D-ribose 1-diphosphate + ATP + H2O + H+ (R01724, EC 6.3.4.21). Catalysed by nicotinate phosphoribosyltransferase: pncB (HAP28_09320).
  Nicotinate <=> Nicotinamide. Nicotinamide + H2O <=> Nicotinate + Ammonia (R01268, EC 3.5.1.19). Catalysed by nicotinamidase/pyrazinamidase: pncA (HAP28_10735).
  Nicotinate D-ribonucleotide <=> Deamino-NAD+. Deamino-NAD+ + H2O <=> AMP + Nicotinate D-ribonucleotide (R03004, EC 3.6.1.22, 3.6.1.9). Catalysed by NAD+ diphosphatase: nudC (HAP28_23510); nucleoside triphosphate diphosphatase: mazG.
  Nicotinate D-ribonucleotide <=> Nicotinate D-ribonucleoside. Nicotinate D-ribonucleotide + H2O <=> Nicotinate D-ribonucleoside + Orthophosphate (R03346, EC 3.1.3.5). Catalysed by 5'-nucleotidase: nagD; 5'/3'-nucleotidase: surE.
  Nicotinate D-ribonucleoside <=> Nicotinate. Nicotinate D-ribonucleoside + Orthophosphate <=> Nicotinate + alpha-D-Ribose 1-phosphate + H+ (R02295, EC 2.4.2.1). Catalysed by purine-nucleoside phosphorylase: xapA; purine-nucleoside phosphorylase: deoD.
  NAD+ <=> NADP+. ATP + NAD+ <=> ADP + NADP+ (R00104, EC 2.7.1.23). Catalysed by NAD+ kinase: nadK (HAP28_19555).
  NAD+ <=> NADP+. NADPH + NAD+ <=> NADP+ + NADH (R00112, EC 1.6.1.1). Catalysed by NAD(P) transhydrogenase: sthA (HAP28_23695).
  NAD+ <=> Nicotinamide. NAD+ + Histone N6-acetyl-L-lysine + H2O <=> Nicotinamide + Histone-L-lysine + O-Acetyl-ADP-ribose + H+ (R10633, EC 2.3.1.286). Catalysed by NAD-dependent protein deacetylase/lipoamidase: cobB (HAP28_10470).
  NAD+ <=> Nicotinamide. NAD+ + Protein N6-acetyl-L-lysine + H2O <=> Nicotinamide + Protein lysine + O-Acetyl-ADP-ribose + H+ (R10634, EC 2.3.1.286). Catalysed by NAD-dependent protein deacetylase/lipoamidase: cobB.
  NAD+ <=> NADP+. NADPH + NAD+ + H+ <=> NADP+ + NADH + H+ (R13176, EC 7.1.1.1). Catalysed by proton-translocating NAD(P)+ transhydrogenase subunit beta: pntB (HAP28_11615).
  dGDP <=> dGTP. dGTP + Pyruvate <=> dGDP + Phosphoenolpyruvate (R01858, EC 2.7.1.40). Catalysed by pyruvate kinase: pykF, pyk.
  dGDP <=> dGMP. ATP + dGMP <=> ADP + dGDP (R02090, EC 2.7.4.8). Catalysed by guanylate kinase: gmk.
  dCDP <=> dCMP. ATP + dCMP <=> ADP + dCDP (R01665, EC 2.7.4.25). Catalysed by CMP/dCMP kinase: cmk.
  L-Alanine <=> D-Alanine (R00401, EC 5.1.1.1). Catalysed by alanine racemase: dadX (HAP28_13485), alr (HAP28_23130).
  (1R,6S)-1,6-Dihydroxycyclohexa-2,4-diene-1-carboxylate <=> Benzoate. Benzoate + NADPH + H+ + Oxygen <=> (1R,6S)-1,6-Dihydroxycyclohexa-2,4-diene-1-carboxylate + NADP+ (R05622, EC 1.14.12.10). Catalysed by benzoate/toluate 1,2-dioxygenase subunit beta: benB.
  Formate <=> CO2. Formate + NAD+ <=> H+ + CO2 + NADH (R00519, EC 1.17.1.9). Catalysed by formate dehydrogenase major subunit: fdnG (HAP28_24390); formate dehydrogenase iron-sulfur subunit: fdoH (HAP28_24395); formate dehydrogenase subunit gamma: fdoI (HAP28_24400).
  L-Citrulline <=> L-Arginine. L-Arginine + H2O <=> L-Citrulline + Ammonia (R00552, EC 3.5.3.6). Catalysed by arginine deiminase: HAP28_20965.
  Indole <=> L-Tryptophan. L-Tryptophan + H2O <=> Indole + Pyruvate + Ammonia (R00673, EC 4.1.99.1). Catalysed by tryptophanase: tnaA (HAP28_25295).
  Indole <=> L-Tryptophan. L-Serine + Indole <=> L-Tryptophan + H2O (R00674, EC 4.2.1.20). Catalysed by tryptophan synthase alpha chain: trpA.
  3-Dehydroshikimate <=> Shikimate. Shikimate + NAD+ <=> 3-Dehydroshikimate + NADH + H+ (R06847, EC 1.1.1.282). Catalysed by quinate/shikimate dehydrogenase: ydiB.
  Pyridoxal phosphate <=> Pyridoxamine phosphate. Pyridoxamine phosphate + H2O + Oxygen <=> Pyridoxal phosphate + Ammonia + Hydrogen peroxide (R00277, EC 1.4.3.5). Catalysed by pyridoxamine 5'-phosphate oxidase: pdxH.
  Pyridoxamine phosphate <=> Pyridoxamine. ATP + Pyridoxamine <=> ADP + Pyridoxamine phosphate (R02493, EC 2.7.1.35). Catalysed by pyridoxine kinase: pdxY, pdxK.
  D-Gluconic acid <=> 6-Phospho-D-gluconate. ATP + D-Gluconic acid <=> ADP + 6-Phospho-D-gluconate (R01737, EC 2.7.1.12). Catalysed by gluconokinase: gntK (HAP28_01750), idnK (HAP28_21880).
  2-Dehydro-3-deoxy-D-gluconate <=> (4S)-4,6-Dihydroxy-2,5-dioxohexanoate. 2-Dehydro-3-deoxy-D-gluconate + NAD+ <=> (4S)-4,6-Dihydroxy-2,5-dioxohexanoate + NADH + H+ (R01542, EC 1.1.1.127). Catalysed by 2-dehydro-3-deoxy-D-gluconate 5-dehydrogenase: kduD (HAP28_10920), kduD (HAP28_20585).
  O-Phospho-L-serine <=> L-Cysteine. O-Phospho-L-serine + Hydrogen sulfide <=> L-Cysteine + Orthophosphate (R07274, EC 2.5.1.47). Catalysed by cysteine synthase: cysK.
  Thiamine <=> Thiamin monophosphate. ATP + Thiamine <=> ADP + Thiamin monophosphate (R02134, EC 2.7.1.89). Catalysed by thiamine kinase: thiK (HAP28_10395).
  Thymine <=> Thymidine. Thymidine + Orthophosphate <=> Thymine + 2-Deoxy-D-ribose 1-phosphate (R01570, EC 2.4.2.2, 2.4.2.4). Catalysed by thymidine phosphorylase: deoA (HAP28_21310); purine/pyrimidine-nucleoside phosphorylase: ppnP.
  Thymidine <=> dTMP. ATP + Thymidine <=> ADP + dTMP (R01567, EC 2.7.1.21). Catalysed by thymidine kinase: tdk (HAP28_13155).
  dTTP <=> dTMP. dTTP + H2O <=> dTMP + Diphosphate (R11323, EC 3.6.1.9). Catalysed by nucleoside triphosphate diphosphatase: mazG.
  dTMP <=> Thymine. dTMP + H2O <=> Thymine + 2-Deoxy-D-ribose 1-phosphate (R12956, EC 3.2.2.10). Catalysed by pyrimidine/purine-5'-nucleotide nucleosidase: ppnN.
  Thymidine <=> dTMP. dTMP + H2O <=> Thymidine + Orthophosphate (R01569, EC 3.1.3.5, 3.1.3.89, 3.1.3.-). Catalysed by 5'-nucleotidase: nagD; 5'/3'-nucleotidase: surE; 5'-deoxynucleotidase: yfbR; pyrimidine 5'-nucleotidase: yjjG.
  7,8-Diaminononanoate <=> 8-Amino-7-(carboxyamino)nonanoate. 7,8-Diaminononanoate + CO2 <=> 8-Amino-7-(carboxyamino)nonanoate (R12933, EC 6.3.3.3). Catalysed by dethiobiotin synthetase: bioD.
  3-Hydroxypimeloyl-CoA <=> 3-Oxopimeloyl-CoA. 3-Hydroxypimeloyl-CoA + NAD+ <=> 3-Oxopimeloyl-CoA + NADH + H+ (R05305, EC 1.1.1.35). Catalysed by 3-hydroxyacyl-CoA dehydrogenase / enoyl-CoA hydratase / 3-hydroxybutyryl-CoA epimerase: fadJ; 3-hydroxyacyl-CoA dehydrogenase / enoyl-CoA hydratase / 3-hydroxybutyryl-CoA epimerase / enoyl-CoA isomerase: fadB.
  3-Oxopimeloyl-CoA <=> Glutaryl-CoA. 3-Oxopimeloyl-CoA + CoA <=> Glutaryl-CoA + Acetyl-CoA (R05586, EC 2.3.1.16). Catalysed by acetyl-CoA acyltransferase: fadI, fadA.
  Biotin <=> Biotinyl-5'-AMP. ATP + Biotin <=> Diphosphate + Biotinyl-5'-AMP (R01074, EC 6.3.4.15). Catalysed by BirA family transcriptional regulator, biotin operon repressor / biotin---[acetyl-CoA-carboxylase] ligase: HAP28_23635.
  Biotinyl-5'-AMP <=> Holo-[carboxylase]. Biotinyl-5'-AMP + Apo-[carboxylase] <=> AMP + Holo-[carboxylase] (R05145, EC 6.3.4.15). Catalysed by BirA family transcriptional regulator, biotin operon repressor / biotin---[acetyl-CoA-carboxylase] ligase: HAP28_23635.
  Urea <=> HCO3-. Urea + 2 H2O <=> HCO3- + 2 Ammonia (R13420, EC 3.5.1.5). Catalysed by urease subunit alpha: ureC (HAP28_03760); urease subunit beta: HAP28_03765.
  HCO3- <=> CO2. HCO3- + H+ <=> CO2 + H2O (R10092, EC 4.2.1.1). Catalysed by carbonic anhydrase: HAP28_02510.
  Starch <=> Dextrin. Starch <=> Dextrin + Maltose (R02112, EC 3.2.1.1). Catalysed by alpha-amylase: malS (HAP28_00935), amyA (HAP28_15585).
  Maltodextrin <=> Maltose. Maltodextrin + H2O <=> Maltose (R11262, EC 3.2.1.1). Catalysed by alpha-amylase: malS, amyA.
  Maltose <=> D-Glucose. Amylose + n D-Glucose <=> n Maltose (R05196, EC 2.4.1.25). Catalysed by 4-alpha-glucanotransferase: malQ.
  Tetrahydrobiopterin <=> 7,8-Dihydrobiopterin. Tetrahydrobiopterin + NADP+ <=> 7,8-Dihydrobiopterin + NADPH + H+ (R11765, EC 1.5.1.3). Catalysed by dihydrofolate reductase: folA.
  O-Acetyl-L-serine <=> S-Sulfo-L-cysteine. O-Acetyl-L-serine + Thiosulfate <=> S-Sulfo-L-cysteine + Acetate (R03132, EC 2.5.1.144). Catalysed by S-sulfo-L-cysteine synthase (O-acetyl-L-serine-dependent): cysM (HAP28_18325).
  Naringenin <=> Naringenin 7-O-beta-D-glucoside. Naringenin 7-O-beta-D-glucoside + H2O <=> Naringenin + beta-D-Glucose (R13081, EC 3.2.1.21). Catalysed by beta-glucosidase: bglX.
  N-Acetylneuraminate <=> N-Acetyl-D-mannosamine. N-Acetylneuraminate <=> N-Acetyl-D-mannosamine + Pyruvate (R01811, EC 4.1.3.3). Catalysed by N-acetylneuraminate lyase: nanA (HAP28_02705).
  (S)-4-Hydroxymandelonitrile <=> Dhurrin. Dhurrin + H2O <=> (S)-4-Hydroxymandelonitrile + beta-D-Glucose (R10035, EC 3.2.1.21). Catalysed by beta-glucosidase: bglX.
  Reduced FMN <=> FMN. Reduced FMN + NADP+ <=> FMN + NADPH + H+ (R05706, EC 1.5.1.38). Catalysed by FMN reductase: ssuE.
  L-Ribulose 5-phosphate <=> L-Ribulose. ATP + L-Ribulose <=> ADP + L-Ribulose 5-phosphate (R02439, EC 2.7.1.16). Catalysed by L-ribulokinase: araB.
  S-Formylglutathione <=> Formate. S-Formylglutathione + H2O <=> Formate + Glutathione (R00527, EC 3.1.2.12). Catalysed by S-formylglutathione hydrolase: fghA (HAP28_16635).
  Molybdoenzyme molybdenum cofactor <=> Guanylyl molybdenum cofactor. Molybdoenzyme molybdenum cofactor + GTP <=> Guanylyl molybdenum cofactor + Diphosphate (R11581, EC 2.7.7.77). Catalysed by molybdenum cofactor guanylyltransferase: mobA (HAP28_24585).
  Molybdoenzyme molybdenum cofactor <=> Cytidylyl molybdenum cofactor. Molybdoenzyme molybdenum cofactor + CTP <=> Cytidylyl molybdenum cofactor + Diphosphate (R11582, EC 2.7.7.76). Catalysed by molybdenum cofactor cytidylyltransferase: mocA (HAP28_21085).
  5-Oxoproline <=> L-Glutamate. ATP + 5-Oxoproline + 2 H2O <=> ADP + Orthophosphate + L-Glutamate (R00251, EC 3.5.2.9). Catalysed by 5-oxoprolinase (ATP-hydrolysing) subunit A: pxpA (HAP28_08080); 5-oxoprolinase (ATP-hydrolysing) subunit B: pxpB (HAP28_08070).
  Propanoate <=> Propanoyl-CoA. ATP + Propanoate + CoA <=> AMP + Diphosphate + Propanoyl-CoA (R00925, EC 6.2.1.1, 6.2.1.17). Catalysed by acetyl-CoA synthetase: acs; propionyl-CoA synthetase: prpE (HAP28_06330).
  Propanoate <=> Propanoyl phosphate. ATP + Propanoate <=> ADP + Propanoyl phosphate (R01353, EC 2.7.2.1, 2.7.2.15). Catalysed by acetate kinase: ackA; propionate kinase: tdcD (HAP28_03235).
  D-Tagatose 6-phosphate <=> D-Tagatose 1,6-bisphosphate. D-Tagatose 6-phosphate + ATP <=> D-Tagatose 1,6-bisphosphate + ADP (R03236, EC 2.7.1.11). Catalysed by 6-phosphofructokinase 1: HAP28_24355; 6-phosphofructokinase 2: pfkB.
  D-Tagatose 1,6-bisphosphate <=> D-Glyceraldehyde 3-phosphate. D-Tagatose 1,6-bisphosphate <=> Glycerone phosphate + D-Glyceraldehyde 3-phosphate (R01069, EC 4.1.2.40). Catalysed by tagatose 1,6-diphosphate aldolase GatY/KbaY: kbaY (HAP28_03110); D-tagatose-1,6-bisphosphate aldolase subunit GatZ/KbaZ: kbaZ (HAP28_03145).
  D-Tagatose 6-phosphate <=> D-Tagatose 1,6-bisphosphate. CTP + D-Tagatose 6-phosphate <=> CDP + D-Tagatose 1,6-bisphosphate (R03237, EC 2.7.1.11). Catalysed by 6-phosphofructokinase 1: HAP28_24355; 6-phosphofructokinase 2: pfkB.
  D-Tagatose 6-phosphate <=> D-Tagatose 1,6-bisphosphate. UTP + D-Tagatose 6-phosphate <=> UDP + D-Tagatose 1,6-bisphosphate (R03238, EC 2.7.1.11). Catalysed by 6-phosphofructokinase 1: HAP28_24355; 6-phosphofructokinase 2: pfkB.
  D-Tagatose 6-phosphate <=> D-Tagatose 1,6-bisphosphate. ITP + D-Tagatose 6-phosphate <=> IDP + D-Tagatose 1,6-bisphosphate (R03239, EC 2.7.1.11). Catalysed by 6-phosphofructokinase 1: HAP28_24355; 6-phosphofructokinase 2: pfkB.
  myo-Inositol 4-phosphate <=> myo-Inositol. myo-Inositol 4-phosphate + H2O <=> myo-Inositol + Orthophosphate (R01186, EC 3.1.3.25). Catalysed by myo-inositol-1(or 4)-monophosphatase: suhB.
  Glycerone <=> Glycerone phosphate. Phosphoenolpyruvate + Glycerone <=> Pyruvate + Glycerone phosphate (R01012, EC 2.7.1.121). Catalysed by phosphoenolpyruvate---glycerone phosphotransferase subunit DhaK: dhaK (HAP28_03535), dhaK (HAP28_13435); phosphoenolpyruvate---glycerone phosphotransferase subunit DhaL: dhaL (HAP28_03530), dhaL (HAP28_13440); phosphoenolpyruvate---glycerone phosphotransferase subunit DhaM: dhaM (HAP28_03525), dhaM (HAP28_13445).
  4-Aminobutyraldehyde <=> 4-Aminobutanoate. 4-Aminobutyraldehyde + NAD+ + H2O <=> 4-Aminobutanoate + NADH + H+ (R02549, EC 1.2.1.19). Catalysed by aminobutyraldehyde dehydrogenase: patD.
  Putrescine <=> N-Acetylputrescine. Acetyl-CoA + Putrescine <=> CoA + N-Acetylputrescine (R01154, EC 2.3.1.57). Catalysed by diamine N-acetyltransferase: speG (HAP28_11730).
  Putrescine <=> 4-Aminobutyraldehyde. Putrescine + 2-Oxoglutarate <=> 4-Aminobutyraldehyde + L-Glutamate (R01155, EC 2.6.1.82). Catalysed by putrescine aminotransferase: ygjG.
  3,4-Dihydroxymandelaldehyde <=> 3,4-Dihydroxyphenylethyleneglycol. 3,4-Dihydroxyphenylethyleneglycol + NAD+ <=> 3,4-Dihydroxymandelaldehyde + NADH + H+ (R04880, EC 1.1.1.1). Catalysed by acetaldehyde dehydrogenase / alcohol dehydrogenase: adhE.
  L-Glutamate 5-semialdehyde <=> L-Glutamate. L-Glutamate 5-semialdehyde + NAD+ + H2O <=> L-Glutamate + NADH + H+ (R00245, EC 1.2.1.88). Catalysed by RHH-type transcriptional regulator, proline utilization regulon repressor / proline dehydrogenase / delta 1-pyrroline-5-carboxylate dehydrogenase: putA.
  3'-Phosphoadenylyl sulfate <=> Adenylyl sulfate. 3'-Phosphoadenylyl sulfate + H2O <=> Adenylyl sulfate + Orthophosphate (R00508, EC 3.1.3.7). Catalysed by 3'(2'), 5'-bisphosphate nucleotidase: cysQ (HAP28_22240).
  D-Galactose <=> D-Tagatose (R13545, EC 5.3.1.4). Catalysed by L-arabinose isomerase: araA.
  sn-Glycerol 3-phosphate <=> Glycerone phosphate. sn-Glycerol 3-phosphate + NAD+ <=> Glycerone phosphate + NADH + H+ (R00842, EC 1.1.1.94). Catalysed by glycerol-3-phosphate dehydrogenase (NAD(P)+): gpsA (HAP28_00805).
  sn-Glycerol 3-phosphate <=> Glycerone phosphate. sn-Glycerol 3-phosphate + NADP+ <=> Glycerone phosphate + NADPH + H+ (R00844, EC 1.1.1.94). Catalysed by glycerol-3-phosphate dehydrogenase (NAD(P)+): gpsA.
  sn-Glycerol 3-phosphate <=> Glycerol. ATP + Glycerol <=> ADP + sn-Glycerol 3-phosphate (R00847, EC 2.7.1.30). Catalysed by glycerol kinase: glpK (HAP28_07495), glpK (HAP28_23920).
  sn-Glycerol 3-phosphate <=> Glycerone phosphate. sn-Glycerol 3-phosphate + FAD <=> Glycerone phosphate + FADH2 (R00848, EC 1.1.5.3). Catalysed by glycerol-3-phosphate dehydrogenase: glpD (HAP28_01815), glpA (HAP28_17060); glycerol-3-phosphate dehydrogenase subunit B: glpB (HAP28_17065); glycerol-3-phosphate dehydrogenase subunit C: glpC (HAP28_17070).
  sn-Glycerol 3-phosphate <=> 1-Acyl-sn-glycerol 3-phosphate. Acyl phosphate + sn-Glycerol 3-phosphate <=> 1-Acyl-sn-glycerol 3-phosphate + Orthophosphate (R12241, EC 2.3.1.275). Catalysed by acyl phosphate:glycerol-3-phosphate acyltransferase: plsY (HAP28_03800).
  1-Organyl-2-lyso-sn-glycero-3-phosphocholine <=> 1-Radyl-2-acyl-sn-glycero-3-phosphocholine. 1-Radyl-2-acyl-sn-glycero-3-phosphocholine + H2O <=> 1-Organyl-2-lyso-sn-glycero-3-phosphocholine + Carboxylate (R07387, EC 3.1.1.4). Catalysed by phospholipase A1/A2: pldA.
  1,2-Diacyl-sn-glycerol <=> Phosphatidate. ATP + 1,2-Diacyl-sn-glycerol <=> ADP + Phosphatidate (R02240, EC 2.7.1.107). Catalysed by diacylglycerol kinase (ATP): HAP28_23180.
  N-Acetyl-D-glucosamine 6-phosphate <=> D-Glucosamine 6-phosphate. N-Acetyl-D-glucosamine 6-phosphate + H2O <=> D-Glucosamine 6-phosphate + Acetate (R02059, EC 3.5.1.25). Catalysed by N-acetylglucosamine-6-phosphate deacetylase: nagA (HAP28_07925), nagA (HAP28_18135).
  N-Acetyl-D-glucosamine 6-phosphate <=> N-Acetylmuramic acid 6-phosphate. (R)-Lactate + N-Acetyl-D-glucosamine 6-phosphate <=> N-Acetylmuramic acid 6-phosphate + H2O (R08555, EC 4.2.1.126). Catalysed by N-acetylmuramic acid 6-phosphate etherase: murQ (HAP28_18955).
  Ethanolamine <=> Acetaldehyde. Ethanolamine <=> Acetaldehyde + Ammonia (R00749, EC 4.3.1.7). Catalysed by ethanolamine ammonia-lyase large subunit: eutB (HAP28_18405); ethanolamine utilization protein EutA: eutA (HAP28_18410).
  CDP-diacylglycerol <=> Phosphatidylglycerophosphate. CDP-diacylglycerol + sn-Glycerol 3-phosphate <=> CMP + Phosphatidylglycerophosphate (R01801, EC 2.7.8.5). Catalysed by CDP-diacylglycerol---glycerol-3-phosphate 3-phosphatidyltransferase: pgsA (HAP28_15510).
  Phosphatidylglycerophosphate <=> Phosphatidylglycerol. Phosphatidylglycerophosphate + H2O <=> Phosphatidylglycerol + Orthophosphate (R02029, EC 3.1.3.27). Catalysed by phosphatidylglycerophosphatase A: pgpA (HAP28_06715); phosphatidylglycerophosphatase B: pgpB (HAP28_12935).
  Cardiolipin <=> Phosphatidylglycerol. 2 Phosphatidylglycerol <=> Cardiolipin + Glycerol (R07390, EC 2.7.8.-). Catalysed by cardiolipin synthase A/B: clsB (HAP28_08575), cls (HAP28_13105).
  D-Glucose 6-phosphate <=> D-Glucose. ATP + D-Glucose <=> ADP + D-Glucose 6-phosphate (R00299, EC 2.7.1.2). Catalysed by glucokinase: glk.
  D-Glucose 6-phosphate <=> D-Fructose 6-phosphate (R00771, EC 5.3.1.9). Catalysed by glucose-6-phosphate isomerase: pgi.
  Glutathione <=> Cys-Gly. Glutathione + H2O <=> Cys-Gly + L-Glutamate (R00494, EC 3.4.19.13). Catalysed by gamma-glutamyltranspeptidase / glutathione hydrolase: ggt (HAP28_01725).
  Cys-Gly <=> Glycine + L-Cysteine. Cys-Gly + H2O <=> L-Cysteine + Glycine (R00899, EC 3.4.11.1, 3.4.11.2, 3.4.11.23, 3.4.13.-). Catalysed by leucyl aminopeptidase: HAP28_18600; aminopeptidase N: pepN (HAP28_09325); dipeptidase D: pepD (HAP28_06105); PepB aminopeptidase: pepB (HAP28_18750).
  Glutathione <=> (5-L-Glutamyl)-L-amino acid. Glutathione + L-Amino acid <=> Cys-Gly + (5-L-Glutamyl)-L-amino acid (R01262, EC 2.3.2.2). Catalysed by gamma-glutamyltranspeptidase / glutathione hydrolase: ggt.
  R-S-Glutathione <=> R-S-Cysteinylglycine. R-S-Glutathione + H2O <=> R-S-Cysteinylglycine + L-Glutamate (R03916, EC 2.3.2.2). Catalysed by gamma-glutamyltranspeptidase / glutathione hydrolase: ggt.
  R-S-Cysteinylglycine <=> S-Substituted L-cysteine. R-S-Cysteinylglycine + H2O <=> S-Substituted L-cysteine + Glycine (R04951, EC 3.4.11.1, 3.4.11.2, 3.4.11.23, 3.4.13.-). Catalysed by leucyl aminopeptidase: HAP28_18600; aminopeptidase N: pepN; dipeptidase D: pepD; PepB aminopeptidase: pepB.
  Glutathione disulfide <=> Glutathione. 2 Glutathione + NADP+ <=> Glutathione disulfide + NADPH + H+ (R00115, EC 1.8.1.7). Catalysed by glutathione reductase (NADPH): gorA (HAP28_01255).
  Tetrathionate <=> Thiosulfate. Tetrathionate + 2 e- <=> 2 Thiosulfate (R10150). Catalysed by tetrathionate reductase subunit A: ttrA (HAP28_11210); tetrathionate reductase subunit B: ttrB (HAP28_11220); tetrathionate reductase subunit C: ttrC (HAP28_11215).
  L-Fucose <=> L-Fuculose (R03163, EC 5.3.1.25, 5.3.1.3). Catalysed by L-fucose/D-arabinose isomerase: fucI (HAP28_20380).
  L-Fuculose <=> L-Fuculose 1-phosphate. ATP + L-Fuculose <=> ADP + L-Fuculose 1-phosphate (R03241, EC 2.7.1.51). Catalysed by L-fuculokinase: fucK (HAP28_20385).
  L-Fuculose 1-phosphate <=> Glycerone phosphate. L-Fuculose 1-phosphate <=> Glycerone phosphate + (S)-Lactaldehyde (R02262, EC 4.1.2.17). Catalysed by L-fuculose-phosphate aldolase: fucA.
  (R,R)-Tartaric acid <=> Oxaloacetate. (R,R)-Tartaric acid <=> Oxaloacetate + H2O (R00339, EC 4.2.1.32). Catalysed by L(+)-tartrate dehydratase alpha subunit: ttdA (HAP28_03790); L(+)-tartrate dehydratase beta subunit: ttdB (HAP28_03785).
  4-Hydroxy-2-oxoglutarate <=> Glyoxylate. 4-Hydroxy-2-oxoglutarate <=> Pyruvate + Glyoxylate (R00470, EC 4.1.3.42). Catalysed by 2-dehydro-3-deoxyphosphogluconate aldolase / (4S)-4-hydroxy-2-oxoglutarate aldolase: kdgA.
  L-Asparagine <=> L-Aspartate. ATP + L-Aspartate + Ammonia <=> AMP + Diphosphate + L-Asparagine (R00483, EC 6.3.1.1). Catalysed by aspartate--ammonia ligase: asnA (HAP28_25140).
  L-Asparagine <=> L-Aspartate. L-Asparagine + H2O <=> L-Aspartate + Ammonia (R00485, EC 3.5.1.1). Catalysed by L-asparaginase: ansB (HAP28_04700), ansA (HAP28_10740); L-asparaginase / beta-aspartyl-peptidase: iaaA (HAP28_08800).
  L-Asparagine <=> L-Aspartate. ATP + L-Aspartate + L-Glutamine + H2O <=> AMP + Diphosphate + L-Asparagine + L-Glutamate (R00578, EC 6.3.5.4). Catalysed by asparagine synthase (glutamine-hydrolysing): asnB (HAP28_07910).
  ITP <=> IDP. ITP + H2O <=> IDP + Orthophosphate (R00719, EC 3.6.1.73). Catalysed by inosine/xanthosine triphosphatase: yjjX (HAP28_04915).
  ITP <=> IMP. ITP + H2O <=> IMP + Diphosphate (R00720, EC 3.6.1.66, 3.6.1.8). Catalysed by nucleoside triphosphate diphosphatase: mazG.
  ITP <=> IDP. ATP + IDP <=> ADP + ITP (R00722, EC 2.7.4.6). Catalysed by nucleoside-diphosphate kinase: ndk.
  Ethanol <=> Acetaldehyde. Ethanol + NADP+ <=> Acetaldehyde + NADPH + H+ (R00746, EC 1.1.1.2). Catalysed by alcohol/geraniol dehydrogenase (NADP+): HAP28_21875.
  Ethanol <=> Acetaldehyde. Ethanol + NAD+ <=> Acetaldehyde + NADH + H+ (R00754, EC 1.1.1.1). Catalysed by alcohol dehydrogenase: eutG (HAP28_18420); acetaldehyde dehydrogenase / alcohol dehydrogenase: adhE.
  D-Ribose <=> D-Ribose 5-phosphate. ATP + D-Ribose <=> ADP + D-Ribose 5-phosphate (R01051, EC 2.7.1.15). Catalysed by ribokinase: rbsK (HAP28_25100).
  ADP-ribose <=> D-Ribose 5-phosphate. ADP-ribose + H2O <=> AMP + D-Ribose 5-phosphate (R01054, EC 3.6.1.13, 3.6.1.-). Catalysed by ADP-ribose diphosphatase: nudF (HAP28_03885); ADP compounds hydrolase: nudE (HAP28_01955).
  Butanal <=> Butanoyl-CoA. Butanal + CoA + NAD+ <=> Butanoyl-CoA + NADH + H+ (R01172, EC 1.2.1.10). Catalysed by acetaldehyde dehydrogenase / alcohol dehydrogenase: adhE.
  Acyl-[acyl-carrier protein] <=> trans-2,3-Dehydroacyl-[acyl-carrier protein]. Acyl-[acyl-carrier protein] + NADP+ <=> trans-2,3-Dehydroacyl-[acyl-carrier protein] + NADPH + H+ (R01404, EC 1.3.1.10). Catalysed by enoyl-[acyl-carrier protein] reductase I: fabI.
  D-Xylose <=> D-Xylulose (R01432, EC 5.3.1.5). Catalysed by xylose isomerase: xylA.
